Pathway: Monobactam biosynthesis - Streptomyces sp. Go40/10
KEGG pathway stgo00261
Organism: Streptomyces sp. Go40/10 (Prokaryotes > Bacteria > Actinomycetota > Streptomyces)
Derived from the reference map by orthology, which does not show that the pathway is active here.
Only part of this genome's gene assignments is listed here.
Class: Metabolism > Biosynthesis of other secondary metabolites

Monobactams are beta-lactam antibiotics containing a monocyclic beta-lactam nucleus, which is structurally different from penicillin and cephalosporin core structures with another fused ring. This diagram shows biosynthesis of nocardicin A, a naturally occurring monobactam, via the pentapeptide formed by condensation of L-4-hydroxyphenylglycine (L-pHPG), L-arginine and L-serine. Other naturally occurring monobactams are also shown but the biosynthetic pathway is not yet fully characterized. Sulfazecin and other 3-aminomonobactamic acid derivatives are derived from serine or threonine, and tabtoxinine-beta-lactam is a phytotoxin. Aztreonam, a synthetic monobactam originally isolated as SQ 26,180 from Chromobacterium violaceum, is the first clinically used monobactam.

Reactions
  L-Aspartate => 4-Phospho-L-aspartate. ATP + L-Aspartate <=> ADP + 4-Phospho-L-aspartate (R00480, EC 2.7.2.4). Catalysed by aspartate kinase: KBP30_22280.
  Sulfate => Adenylyl sulfate. ATP + Sulfate <=> Diphosphate + Adenylyl sulfate (R00529, EC 2.7.7.4). Catalysed by sulfate adenylyltransferase subunit 2: cysD (KBP30_10570).
  Pyruvate + L-Aspartate 4-semialdehyde => (2S,4S)-4-Hydroxy-2,3,4,5-tetrahydrodipicolinate. L-Aspartate 4-semialdehyde + Pyruvate <=> (2S,4S)-4-Hydroxy-2,3,4,5-tetrahydrodipicolinate + H2O (R10147, EC 4.3.3.7). Catalysed by 4-hydroxy-tetrahydrodipicolinate synthase: dapA (KBP30_12270), KBP30_33660.
  (2S,4S)-4-Hydroxy-2,3,4,5-tetrahydrodipicolinate => 2,3,4,5-Tetrahydrodipicolinate. 2,3,4,5-Tetrahydrodipicolinate + NAD+ + H2O <=> (2S,4S)-4-Hydroxy-2,3,4,5-tetrahydrodipicolinate + NADH + H+ (R04198, EC 1.17.1.8). Catalysed by 4-hydroxy-tetrahydrodipicolinate reductase: dapB (KBP30_12295).
  (2S,4S)-4-Hydroxy-2,3,4,5-tetrahydrodipicolinate => 2,3,4,5-Tetrahydrodipicolinate. 2,3,4,5-Tetrahydrodipicolinate + NADP+ + H2O <=> (2S,4S)-4-Hydroxy-2,3,4,5-tetrahydrodipicolinate + NADPH + H+ (R04199, EC 1.17.1.8). Catalysed by 4-hydroxy-tetrahydrodipicolinate reductase: dapB.

Other genes on the map
  KBP30_26315: aspartate-semialdehyde dehydrogenase [K00133; EC 1.2.1.11]
